One subsystem of AGORA2 Acinetobacter sp ATCC 27244, a genome-scale metabolic model of Acinetobacter sp ATCC 27244, version 2.01: 18 reactions and 18 genes.

1. 5-deoxyadenosine nuclosidase
   5-Deoxyadenosine + H2O => 5-deoxyribose + Adenine  (cytosol)

2. acetylornithine transaminase, EC 2.6.1.11
   N(2)-acetyl-L-ornithine + 2-Oxoglutarate <=> 2-acetamido-5-oxopentanoate + L-glutamate  (cytosol)
   Genes: HMPREF0023_RS03935

3. glutamate 5-kinase, EC 2.7.2.11
   ATP + L-glutamate => ADP + L-Glutamate 5-phosphate  (cytosol)
   Genes: HMPREF0023_RS10400

4. Glutamate-5-semialdehyde dehydrogenase, reversible, EC 1.2.1.41
   L-Glutamate 5-phosphate + H+ + NADPH <=> L-Glutamate 5-semialdehyde + NADP+ + phosphate  (cytosol)
   Genes: HMPREF0023_RS03825

5. ornithine transacetylase, EC 2.3.1.35
   N(2)-acetyl-L-ornithine + L-glutamate <=> N-acetyl-L-glutamate(2-) + Ornithine  (cytosol)
   Genes: HMPREF0023_RS08795

6. acetylglutamate kinase, EC 2.7.2.8
   N-acetyl-L-glutamate(2-) + ATP => N-acetyl-L-gamma-glutamyl phosphate(3-) + ADP  (cytosol)
   Genes: HMPREF0023_RS00075

7. allophanate hydrolase, EC 3.5.1.54
   Allophanate + H2O + 3 H+ => 2 CO2 + 2 Ammonium  (cytosol)
   Genes: HMPREF0023_RS15170 or (HMPREF0023_RS04910 and HMPREF0023_RS04910)

8. Arginine succinyltransferase, EC 2.3.1.109
   L-arginine + Succinyl-CoA => CoA + H+ + N2-Succinyl-L-arginine  (cytosol)
   Genes: HMPREF0023_RS00290

9. Succinylarginine dihydrolase, EC 2.6.1.69
   2 H2O + 2 H+ + N2-Succinyl-L-arginine => CO2 + 2 Ammonium + N2-Succinyl-L-ornithine  (cytosol)
   Genes: HMPREF0023_RS00300

10. Succinylornithine transaminase, EC 2.6.1.81
   2-Oxoglutarate + N2-Succinyl-L-ornithine => L-glutamate + N2-Succinyl-L-glutamate 5-semialdehyde  (cytosol)
   Genes: HMPREF0023_RS00285

11. Succinylglutamic semialdehyde dehydrogenase, EC 1.2.1.71
   H2O + NAD+ + N2-Succinyl-L-glutamate 5-semialdehyde => 2 H+ + NADH + N2-Succinyl-L-glutamate  (cytosol)
   Genes: HMPREF0023_RS00295

12. Succinylglutamate desuccinylase, EC 3.5.1.96
   H2O + N2-Succinyl-L-glutamate => L-glutamate + Succinate  (cytosol)
   Genes: HMPREF0023_RS00305

13. L-Erythro-4-Hydroxyglutamate:2-Oxoglutarate Aminotransferase, EC 2.6.1.1
   2-Oxoglutarate + erythro-4-hydroxy-L-glutamate(1-) => 4-hydroxy-2-oxoglutarate(2-) + L-glutamate  (cytosol)
   Genes: HMPREF0023_RS10670 or HMPREF0023_RS10460 or HMPREF0023_RS04385

14. methylthioadenosine nucleosidase, EC 3.2.2.16
   5-Methylthioadenosine + H2O => 5-Methylthio-D-ribose + Adenine  (cytosol)
   Genes: HMPREF0023_RS14940 and HMPREF0023_RS14940

15. L-ProlineNADP+ 5-oxidoreductase, EC 1.5.1.2
   NADP+ + L-proline <=> 1-Pyrroline-5-carboxylate + 2 H+ + NADPH  (cytosol)
   Genes: HMPREF0023_RS11305

16. L-ProlineNAD+ 5-Oxidoreductase, EC 1.5.1.2, 1.5.99.8
   NAD+ + L-proline => 1-Pyrroline-5-carboxylate + 2 H+ + NADH  (cytosol)
   Genes: HMPREF0023_RS11305

17. Proline Dehydrogenase, EC 1.5.-.-, 1.5.99.8
   FAD + L-proline => 1-Pyrroline-5-carboxylate + FADH2 + H+  (cytosol)
   Genes: HMPREF0023_RS06210

18. Proline dehydrogenase (trans-4-Hydroxy-L-proline), EC 1.5.99.8
   trans-4-hydroxy-L-proline + FAD <=> L-1-Pyrroline-3-hydroxy-5-carboxylate + FADH2 + H+  (cytosol)
   Genes: HMPREF0023_RS06210

Genes: HMPREF0023_RS00075, HMPREF0023_RS03935, HMPREF0023_RS15170, HMPREF0023_RS04910, HMPREF0023_RS00290, HMPREF0023_RS10670, HMPREF0023_RS10460, HMPREF0023_RS04385, HMPREF0023_RS03825, HMPREF0023_RS10400, HMPREF0023_RS14940, HMPREF0023_RS08795, HMPREF0023_RS11305, HMPREF0023_RS06210, HMPREF0023_RS00300, HMPREF0023_RS00305, HMPREF0023_RS00295, HMPREF0023_RS00285

Subsystem: Arginine and proline metabolism